# Metabolic pathways - Sphingobacterium psychroaquaticum (part 7 of 7)
KEGG pathway spsc01100
Organism: Sphingobacterium psychroaquaticum (Prokaryotes > Bacteria > Bacteroidota > Sphingobacterium)
Projected from a reference pathway through KEGG orthologs, so not all of it need apply to this organism.

Further reactions
- sn-Glycerol 3-phosphate <=> Glycerone phosphate. sn-Glycerol 3-phosphate + FAD <=> Glycerone phosphate + FADH2 (R00848, EC 1.1.5.3). Catalysed by glycerol-3-phosphate dehydrogenase: E2P86_12740.
- sn-Glycerol 3-phosphate <=> 1-Acyl-sn-glycerol 3-phosphate. Acyl phosphate + sn-Glycerol 3-phosphate <=> 1-Acyl-sn-glycerol 3-phosphate + Orthophosphate (R12241, EC 2.3.1.275). Catalysed by acyl phosphate:glycerol-3-phosphate acyltransferase: plsY (E2P86_13740).
- 1,2-Diacyl-sn-glycerol <=> Phosphatidate. ATP + 1,2-Diacyl-sn-glycerol <=> ADP + Phosphatidate (R02240, EC 2.7.1.107). Catalysed by diacylglycerol kinase (ATP): E2P86_09745.
- N-Acetyl-D-glucosamine 6-phosphate <=> D-Glucosamine 6-phosphate. N-Acetyl-D-glucosamine 6-phosphate + H2O <=> D-Glucosamine 6-phosphate + Acetate (R02059, EC 3.5.1.25). Catalysed by N-acetylglucosamine-6-phosphate deacetylase: nagA (E2P86_00560), nagA (E2P86_16320).
- N-Acetyl-D-glucosamine 6-phosphate <=> N-Acetylmuramic acid 6-phosphate. (R)-Lactate + N-Acetyl-D-glucosamine 6-phosphate <=> N-Acetylmuramic acid 6-phosphate + H2O (R08555, EC 4.2.1.126). Catalysed by N-acetylmuramic acid 6-phosphate etherase: murQ (E2P86_00645).
- 1-Aminocyclopropane-1-carboxylate <=> 2-Oxobutanoate. 1-Aminocyclopropane-1-carboxylate + H2O <=> 2-Oxobutanoate + Ammonia (R00997, EC 3.5.99.7). Catalysed by 1-aminocyclopropane-1-carboxylate deaminase: E2P86_09915.
- Phytic acid <=> D-myo-Inositol 1,2,4,5,6-pentakisphosphate. Phytic acid + H2O <=> D-myo-Inositol 1,2,4,5,6-pentakisphosphate + Orthophosphate (R03371, EC 3.1.3.8). Catalysed by 3-phytase: E2P86_13460.
- Globotriaosylceramide <=> Globoside. H2O + Globoside <=> N-Acetyl-D-galactosamine + Globotriaosylceramide (R05963, EC 3.2.1.52). Catalysed by hexosaminidase: E2P86_15210, E2P86_16245.
- GM3 <=> GM2. GM2 + H2O <=> GM3 + N-Acetyl-D-galactosamine (R06004, EC 3.2.1.52). Catalysed by hexosaminidase: E2P86_15210, E2P86_16245.
- 5-Dehydro-4-deoxy-D-glucuronate <=> (4S)-4,6-Dihydroxy-2,5-dioxohexanoate (R04383, EC 5.3.1.17). Catalysed by 4-deoxy-L-threo-5-hexosulose-uronate ketol-isomerase: kduI (E2P86_17520).
- Cardiolipin <=> Phosphatidylglycerol. 2 Phosphatidylglycerol <=> Cardiolipin + Glycerol (R07390, EC 2.7.8.-). Catalysed by cardiolipin synthase A/B: cls (E2P86_13995).
- D-Glucose 6-phosphate <=> D-Fructose 6-phosphate (R00771, EC 5.3.1.9). Catalysed by glucose-6-phosphate isomerase: E2P86_01155.
- D-Glucose 6-phosphate <=> 1D-myo-Inositol 3-phosphate (R07324, EC 5.5.1.4). Catalysed by myo-inositol-1-phosphate synthase: E2P86_11940.
- Lactosylceramide <=> Glucosylceramide. Lactosylceramide + H2O <=> Glucosylceramide + D-Galactose (R03355, EC 3.2.1.23). Catalysed by beta-galactosidase: E2P86_06430, E2P86_12020.
- Lactosylceramide sulfate <=> Gangliotriaosylceramide-II3 sulfate. Gangliotriaosylceramide-II3 sulfate + H2O <=> Lactosylceramide sulfate + N-Acetyl-D-galactosamine (R12963, EC 3.2.1.52). Catalysed by hexosaminidase: E2P86_15210, E2P86_16245.
- Glutathione <=> Cys-Gly. Glutathione + H2O <=> Cys-Gly + L-Glutamate (R00494, EC 3.4.19.13). Catalysed by gamma-glutamyltranspeptidase / glutathione hydrolase: ggt (E2P86_16115).
- Cys-Gly <=> Glycine + L-Cysteine. Cys-Gly + H2O <=> L-Cysteine + Glycine (R00899, EC 3.4.13.-). Catalysed by dipeptidase D: E2P86_10505.
- Glutathione <=> (5-L-Glutamyl)-L-amino acid. Glutathione + L-Amino acid <=> Cys-Gly + (5-L-Glutamyl)-L-amino acid (R01262, EC 2.3.2.2). Catalysed by gamma-glutamyltranspeptidase / glutathione hydrolase: ggt.
- R-S-Glutathione <=> R-S-Cysteinylglycine. R-S-Glutathione + H2O <=> R-S-Cysteinylglycine + L-Glutamate (R03916, EC 2.3.2.2). Catalysed by gamma-glutamyltranspeptidase / glutathione hydrolase: ggt.
- R-S-Cysteinylglycine <=> S-Substituted L-cysteine. R-S-Cysteinylglycine + H2O <=> S-Substituted L-cysteine + Glycine (R04951, EC 3.4.13.-). Catalysed by dipeptidase D: E2P86_10505.
- Glutathione disulfide <=> Glutathione. Hydrogen peroxide + 2 Glutathione <=> Glutathione disulfide + 2 H2O (R00274, EC 1.11.1.9). Catalysed by glutathione peroxidase: E2P86_10030, E2P86_13955.
- L-Fucono-1,5-lactone <=> L-Fuconate. L-Fucono-1,5-lactone + H2O <=> L-Fuconate (R10689, EC 3.1.1.120). Catalysed by L-fucono-1,5-lactonase: E2P86_11870.
- Nitroalkane <=> Nitrite. Ethylnitronate + Oxygen + Reduced FMN <=> Acetaldehyde + Nitrite + FMN + H2O (R00025, EC 1.13.12.16). Catalysed by nitronate monooxygenase: E2P86_09740.
- 4-Hydroxy-2-oxoglutarate <=> Glyoxylate. 4-Hydroxy-2-oxoglutarate <=> Pyruvate + Glyoxylate (R00470, EC 4.1.3.42). Catalysed by 2-dehydro-3-deoxyphosphogluconate aldolase / (4S)-4-hydroxy-2-oxoglutarate aldolase: E2P86_02775.
- L-Asparagine <=> L-Aspartate. ATP + L-Aspartate + Ammonia <=> AMP + Diphosphate + L-Asparagine (R00483, EC 6.3.1.1). Catalysed by aspartate--ammonia ligase: E2P86_05825.
- L-Asparagine <=> L-Aspartate. L-Asparagine + H2O <=> L-Aspartate + Ammonia (R00485, EC 3.5.1.1). Catalysed by L-asparaginase: E2P86_02895; L-asparaginase / beta-aspartyl-peptidase: E2P86_15305.
- L-Asparagine <=> L-Aspartate. ATP + L-Aspartate + L-Glutamine + H2O <=> AMP + Diphosphate + L-Asparagine + L-Glutamate (R00578, EC 6.3.5.4). Catalysed by asparagine synthase (glutamine-hydrolysing): E2P86_06505.
- ITP <=> IMP. ITP + H2O <=> IMP + Diphosphate (R00720, EC 3.6.1.66). Catalysed by XTP/dITP diphosphohydrolase: E2P86_15565.
- ITP <=> IDP. ATP + IDP <=> ADP + ITP (R00722, EC 2.7.4.6). Catalysed by nucleoside-diphosphate kinase: E2P86_01340.
- Ethanol <=> Acetaldehyde. Ethanol + NADP+ <=> Acetaldehyde + NADPH + H+ (R00746, EC 1.1.1.2). Catalysed by alcohol dehydrogenase (NADP+): E2P86_13095.
- Ethanol <=> Acetaldehyde. Ethanol + NAD+ <=> Acetaldehyde + NADH + H+ (R00754, EC 1.1.1.1). Catalysed by alcohol dehydrogenase, propanol-preferring: adhP, E2P86_10750.
- Dolichyl phosphate D-mannose <=> GDP-mannose + Dolichyl phosphate. GDP-mannose + Dolichyl phosphate <=> GDP + Dolichyl phosphate D-mannose (R01009, EC 2.4.1.83). Catalysed by dolichol-phosphate mannosyltransferase: E2P86_12130.
- D-Ribose <=> D-Ribose 5-phosphate. ATP + D-Ribose <=> ADP + D-Ribose 5-phosphate (R01051, EC 2.7.1.15). Catalysed by ribokinase: rbsK (E2P86_10945).
- ADP-ribose <=> D-Ribose 5-phosphate. ADP-ribose + H2O <=> AMP + D-Ribose 5-phosphate (R01054, EC 3.6.1.13, 3.6.1.-). Catalysed by ADP-ribose diphosphatase: E2P86_00825.
- O-Acetyl-L-homoserine <=> L-Homocysteine. O-Acetyl-L-homoserine + Hydrogen sulfide <=> L-Homocysteine + Acetate (R01287, EC 2.5.1.49). Catalysed by O-acetylhomoserine (thiol)-lyase: E2P86_06835.
- 2-Oxosuccinamate <=> Oxaloacetate. 2-Oxosuccinamate + H2O <=> Oxaloacetate + Ammonia (R00348, EC 3.5.1.3). Catalysed by omega-amidase: E2P86_14590.
- D-Xylose <=> D-Xylulose (R01432, EC 5.3.1.5). Catalysed by xylose isomerase: xylA.
- Deoxycytidine <=> dCMP. dCMP + H2O <=> Deoxycytidine + Orthophosphate (R01664, EC 3.1.3.5, 3.1.3.-). Catalysed by 5'-nucleotidase: E2P86_09845; 5'/3'-nucleotidase: surE; pyrimidine 5'-nucleotidase: E2P86_04060.
- Deoxycytidine <=> dCMP. ATP + Deoxycytidine <=> ADP + dCMP (R01666, EC 2.7.1.74). Catalysed by deoxyadenosine/deoxycytidine kinase: E2P86_09855.
- Pyridoxal <=> Pyridoxamine. Pyridoxamine + H2O + Oxygen <=> Pyridoxal + Ammonia + Hydrogen peroxide (R01710, EC 1.4.3.5). Catalysed by pyridoxamine 5'-phosphate oxidase: pdxH.
- Pyridoxal <=> Pyridoxine. Pyridoxine + Oxygen <=> Pyridoxal + Hydrogen peroxide (R01711, EC 1.4.3.5). Catalysed by pyridoxamine 5'-phosphate oxidase: pdxH.
- (R)-S-Lactoylglutathione <=> (R)-Lactate. (R)-S-Lactoylglutathione + H2O <=> Glutathione + (R)-Lactate (R01736, EC 3.1.2.6). Catalysed by hydroxyacylglutathione hydrolase: E2P86_00215, E2P86_03205.
- O-Acetyl-L-homoserine <=> L-Homoserine. Acetyl-CoA + L-Homoserine <=> CoA + O-Acetyl-L-homoserine (R01776, EC 2.3.1.31). Catalysed by homoserine O-acetyltransferase/O-succinyltransferase: metX.
- O-Acetyl-L-homoserine <=> L-Homocysteine. O-Acetyl-L-homoserine + Thiosulfate + Thioredoxin + H+ <=> L-Homocysteine + Sulfite + Thioredoxin disulfide + Acetate (R02026). Catalysed by O-acetylhomoserine (thiol)-lyase: E2P86_06835.
- Imidazole-4-acetaldehyde <=> Imidazole-4-acetate. Imidazole-4-acetaldehyde + NAD+ + H2O <=> Imidazole-4-acetate + NADH + H+ (R04065, EC 1.2.1.3). Catalysed by aldehyde dehydrogenase (NAD+): E2P86_05450.
- Nicotinamide-beta-riboside <=> Nicotinamide. Nicotinamide-beta-riboside + Orthophosphate <=> Nicotinamide + alpha-D-Ribose 1-phosphate (R02294, EC 2.4.2.1). Catalysed by purine-nucleoside phosphorylase: E2P86_00655.
- Nicotinamide-beta-riboside <=> Nicotinamide D-ribonucleotide. Nicotinamide D-ribonucleotide + H2O <=> Nicotinamide-beta-riboside + Orthophosphate (R02323, EC 3.1.3.5). Catalysed by 5'-nucleotidase: E2P86_09845; 5'/3'-nucleotidase: surE.
- Nicotinamide D-ribonucleotide <=> NAD+. ATP + Nicotinamide D-ribonucleotide <=> Diphosphate + NAD+ (R00137, EC 2.7.7.18). Catalysed by nicotinate-nucleotide adenylyltransferase: E2P86_00065.
- L-Rhamnose <=> L-Rhamnulose (R02437, EC 5.3.1.14). Catalysed by L-rhamnose isomerase / sugar isomerase: E2P86_01730.
- 2,4-Diketo-3-deoxy-L-fuconate <=> (S)-Lactate. 2,4-Diketo-3-deoxy-L-fuconate + H2O <=> (S)-Lactate + Pyruvate (R10691, EC 3.7.1.26). Catalysed by 2,4-didehydro-3-deoxy-L-rhamnonate hydrolase: E2P86_11875.
- Deoxyuridine <=> dUMP. ATP + Deoxyuridine <=> ADP + dUMP (R02099, EC 2.7.1.21). Catalysed by thymidine kinase: E2P86_13950.
- Deoxyuridine <=> dUMP. dUMP + H2O <=> Deoxyuridine + Orthophosphate (R02102, EC 3.1.3.5, 3.1.3.-). Catalysed by 5'-nucleotidase: E2P86_09845; 5'/3'-nucleotidase: surE; pyrimidine 5'-nucleotidase: E2P86_04060.
- Deoxyuridine <=> Uracil. Deoxyuridine + Orthophosphate <=> Uracil + 2-Deoxy-D-ribose 1-phosphate (R02484, EC 2.4.2.3, 2.4.2.1). Catalysed by uridine phosphorylase: E2P86_14345; purine-nucleoside phosphorylase: E2P86_00655.
- beta-D-Fructose 6-phosphate <=> alpha-D-Glucose 6-phosphate. alpha-D-Glucose 6-phosphate <=> beta-D-Fructose 6-phosphate (R02740, EC 5.3.1.9). Catalysed by glucose-6-phosphate isomerase: E2P86_01155.
- 2-Deoxy-D-ribose 5-phosphate <=> Deoxyribose. 2-Deoxy-D-ribose 5-phosphate + ADP <=> Deoxyribose + ATP (R02750, EC 2.7.1.15). Catalysed by ribokinase: rbsK.
- 3-Oxoacyl-[acyl-carrier protein] <=> (3R)-3-Hydroxyacyl-[acyl-carrier protein]. (3R)-3-Hydroxyacyl-[acyl-carrier protein] + NADP+ <=> 3-Oxoacyl-[acyl-carrier protein] + NADPH + H+ (R02767, EC 1.1.1.100). Catalysed by 3-oxoacyl-[acyl-carrier protein] reductase: E2P86_10805, fabG.
- (3R)-3-Hydroxyacyl-[acyl-carrier protein] <=> trans-2,3-Dehydroacyl-[acyl-carrier protein]. (3R)-3-Hydroxyacyl-[acyl-carrier protein] <=> trans-2,3-Dehydroacyl-[acyl-carrier protein] + H2O (R10208, EC 4.2.1.59). Catalysed by UDP-3-O-[3-hydroxymyristoyl] N-acetylglucosamine deacetylase / 3-hydroxyacyl-[acyl-carrier-protein] dehydratase: E2P86_16160.
- UDP-N-acetylmuramoyl-L-alanine <=> UDP-N-acetylmuramoyl-L-alanyl-D-glutamate. ATP + UDP-N-acetylmuramoyl-L-alanine + D-Glutamate <=> ADP + Orthophosphate + UDP-N-acetylmuramoyl-L-alanyl-D-glutamate (R02783, EC 6.3.2.9). Catalysed by UDP-N-acetylmuramoylalanine--D-glutamate ligase: murD (E2P86_03270).
- UDP-N-acetylmuramoyl-L-alanyl-gamma-D-glutamyl-L-lysine <=> UDPMurNAc(oyl-L-Ala-D-gamma-Glu-L-Lys-D-Ala-D-Ala). ATP + UDP-N-acetylmuramoyl-L-alanyl-gamma-D-glutamyl-L-lysine + D-Alanyl-D-alanine <=> ADP + Orthophosphate + UDPMurNAc(oyl-L-Ala-D-gamma-Glu-L-Lys-D-Ala-D-Ala) (R04573, EC 6.3.2.10). Catalysed by Alr-MurF fusion protein: E2P86_10295; UDP-N-acetylmuramoyl-tripeptide--D-alanyl-D-alanine ligase: E2P86_17440.
- UDPMurNAc(oyl-L-Ala-D-gamma-Glu-L-Lys-D-Ala-D-Ala) <=> MurAc(oyl-L-Ala-D-gamma-Glu-L-Lys-D-Ala-D-Ala)-diphospho-undecaprenol. UDPMurNAc(oyl-L-Ala-D-gamma-Glu-L-Lys-D-Ala-D-Ala) + di-trans,poly-cis-Undecaprenyl phosphate <=> UMP + MurAc(oyl-L-Ala-D-gamma-Glu-L-Lys-D-Ala-D-Ala)-diphospho-undecaprenol (R05629, EC 2.7.8.13). Catalysed by phospho-N-acetylmuramoyl-pentapeptide-transferase: E2P86_03265.
- MurAc(oyl-L-Ala-D-gamma-Glu-L-Lys-D-Ala-D-Ala)-diphospho-undecaprenol <=> Undecaprenyl-diphospho-N-acetylmuramoyl-(N-acetylglucosamine)-L-alanyl-gamma-D-glutamyl-L-lysyl-D-alanyl-D-alanine. MurAc(oyl-L-Ala-D-gamma-Glu-L-Lys-D-Ala-D-Ala)-diphospho-undecaprenol + UDP-N-acetyl-alpha-D-glucosamine <=> Undecaprenyl-diphospho-N-acetylmuramoyl-(N-acetylglucosamine)-L-alanyl-gamma-D-glutamyl-L-lysyl-D-alanyl-D-alanine + UDP (R05662, EC 2.4.1.227). Catalysed by UDP-N-acetylglucosamine--N-acetylmuramyl-(pentapeptide) pyrophosphoryl-undecaprenol N-acetylglucosamine transferase: murG.
- XTP <=> Xanthosine 5'-phosphate. XTP + H2O <=> Xanthosine 5'-phosphate + Diphosphate (R02720, EC 3.6.1.66). Catalysed by XTP/dITP diphosphohydrolase: E2P86_15565.
- Pantetheine <=> Pantetheine 4'-phosphate. ATP + Pantetheine <=> ADP + Pantetheine 4'-phosphate (R02971, EC 2.7.1.33). Catalysed by type I pantothenate kinase: E2P86_09600.
- UDP-N-acetylmuramoyl-L-alanine <=> UDP-N-acetylmuramate. ATP + UDP-N-acetylmuramate + L-Alanine <=> ADP + Orthophosphate + UDP-N-acetylmuramoyl-L-alanine (R03193, EC 6.3.2.8). Catalysed by UDP-N-acetylmuramate--alanine ligase: E2P86_03285.
- 4-Trimethylammoniobutanal <=> 4-Trimethylammoniobutanoate. 4-Trimethylammoniobutanal + NAD+ + H2O <=> 4-Trimethylammoniobutanoate + NADH + H+ (R03283, EC 1.2.1.3). Catalysed by aldehyde dehydrogenase (NAD+): E2P86_05450.
- 2-Carboxy-2,5-dihydro-5-oxofuran-2-acetate <=> 2-Oxo-2,3-dihydrofuran-5-acetate. 2-Carboxy-2,5-dihydro-5-oxofuran-2-acetate <=> 2-Oxo-2,3-dihydrofuran-5-acetate + CO2 (R03470, EC 4.1.1.44). Catalysed by 4-carboxymuconolactone decarboxylase: E2P86_04130.
- 3'-AMP <=> Adenosine. 3'-AMP + H2O <=> Adenosine + Orthophosphate (R01562, EC 3.1.3.6). Catalysed by 5'/3'-nucleotidase: surE.
- 3'-UMP <=> Uridine. 3'-UMP + H2O <=> Uridine + Orthophosphate (R01877, EC 3.1.3.6). Catalysed by 5'/3'-nucleotidase: surE.
- Carbamate <=> Carbamoyl phosphate. ATP + Carbamate <=> ADP + Carbamoyl phosphate (R01395, EC 6.3.5.5). Catalysed by carbamoyl-phosphate synthase large subunit: carB; carbamoyl-phosphate synthase small subunit: carA.
- D-Allose 6-phosphate <=> D-Allulose 6-phosphate (R09030, EC 5.3.1.6). Catalysed by ribose 5-phosphate isomerase B: rpiB.
- L-Selenocysteine <=> L-Alanine + Hydrogen selenide. L-Selenocysteine + Reduced acceptor <=> Hydrogen selenide + L-Alanine + Acceptor (R03599, EC 4.4.1.16). Catalysed by cysteine desulfurase / selenocysteine lyase: E2P86_13700.
- Glutaminyl-tRNA <=> L-Glutamine. ATP + L-Glutamine + tRNA(Gln) <=> AMP + Diphosphate + Glutaminyl-tRNA (R03652, EC 6.1.1.18). Catalysed by glutaminyl-tRNA synthetase: E2P86_17185.
- Phylloquinone <=> Phylloquinol. Phylloquinone + NADH + H+ <=> Phylloquinol + NAD+ (R03816, EC 1.6.5.2). Catalysed by NAD(P)H dehydrogenase (quinone): E2P86_13075; NAD(P)H dehydrogenase (quinone): E2P86_07145; NAD(P)H dehydrogenase (quinone): E2P86_12990.
- 3'-CMP <=> Cytidine. 3'-CMP + H2O <=> Cytidine + Orthophosphate (R02370, EC 3.1.3.6). Catalysed by 5'/3'-nucleotidase: surE.
- 3-Hydroxyisovaleryl-CoA <=> 3-Methylcrotonyl-CoA. 3-Hydroxyisovaleryl-CoA <=> 3-Methylcrotonyl-CoA + H2O (R04137, EC 4.2.1.17). Catalysed by 3-hydroxyacyl-CoA dehydrogenase / enoyl-CoA hydratase / 3-hydroxybutyryl-CoA epimerase: E2P86_04785, E2P86_05385.
- Globoside <=> alpha-D-Galactosyl-(1->4)-beta-D-galactosyl-(1->4)-beta-D-glucosyl-(1<->1)-ceramide. alpha-D-Galactosyl-(1->4)-beta-D-galactosyl-(1->4)-beta-D-glucosyl-(1<->1)-ceramide + N-Acetyl-D-galactosamine <=> Globoside + H2O (R04184, EC 3.2.1.52). Catalysed by hexosaminidase: E2P86_15210, E2P86_16245.
- (2S,3S)-3-Hydroxy-2-methylbutanoyl-CoA <=> 2-Methylacetoacetyl-CoA. (2S,3S)-3-Hydroxy-2-methylbutanoyl-CoA + NAD+ <=> 2-Methylacetoacetyl-CoA + NADH + H+ (R04203, EC 1.1.1.35). Catalysed by 3-hydroxyacyl-CoA dehydrogenase: E2P86_06330; 3-hydroxyacyl-CoA dehydrogenase / enoyl-CoA hydratase / 3-hydroxybutyryl-CoA epimerase: E2P86_04785, E2P86_05385.
- (2S,3S)-3-Hydroxy-2-methylbutanoyl-CoA <=> 2-Methylbut-2-enoyl-CoA. (2S,3S)-3-Hydroxy-2-methylbutanoyl-CoA <=> 2-Methylbut-2-enoyl-CoA + H2O (R04204, EC 4.2.1.17). Catalysed by 3-hydroxyacyl-CoA dehydrogenase / enoyl-CoA hydratase / 3-hydroxybutyryl-CoA epimerase: E2P86_04785, E2P86_05385.
- O-1-Alk-1-enyl-2-acyl-sn-glycero-3-phosphoethanolamine <=> 1-Alkenyl-2-acylglycerol. O-1-Alk-1-enyl-2-acyl-sn-glycero-3-phosphoethanolamine + H2O <=> 1-Alkenyl-2-acylglycerol + Ethanolamine phosphate (R07381, EC 3.1.4.3). Catalysed by phospholipase C: E2P86_17545.
- N-Acetyl-D-galactosaminyl-(N-acetylneuraminyl)-D-galactosyl-D-glucosylceramide <=> GM3. N-Acetyl-D-galactosaminyl-(N-acetylneuraminyl)-D-galactosyl-D-glucosylceramide + H2O <=> GM3 + N-Acetyl-D-galactosamine (R04586, EC 3.2.1.52). Catalysed by hexosaminidase: E2P86_15210, E2P86_16245.
- GM3 <=> Lactosylceramide. Lactosylceramide + N-Acetylneuraminate <=> GM3 + H2O (R03491, EC 3.2.1.18). Catalysed by sialidase-1: E2P86_07210.
- 5-Hydroxyindoleacetaldehyde <=> 5-Hydroxyindoleacetate. 5-Hydroxyindoleacetaldehyde + NAD+ + H2O <=> 5-Hydroxyindoleacetate + H+ + NADH (R04903, EC 1.2.1.3). Catalysed by aldehyde dehydrogenase (NAD+): E2P86_05450.
- Se-Methyl-L-selenocysteine <=> Methaneselenol. Se-Methyl-L-selenocysteine + H2O <=> Pyruvate + Ammonia + Methaneselenol (R09366, EC 4.4.1.1). Catalysed by cystathionine gamma-lyase: E2P86_12695.
- Selenohomocysteine <=> L-Selenomethionine. Selenohomocysteine + 5-Methyltetrahydropteroyltri-L-glutamate <=> L-Selenomethionine + Tetrahydropteroyltri-L-glutamate (R09365, EC 2.1.1.14). Catalysed by 5-methyltetrahydropteroyltriglutamate--homocysteine methyltransferase: metE.
- L-Selenomethionine <=> Methaneselenol. L-Selenomethionine + H2O <=> Methaneselenol + Ammonia + 2-Oxobutanoate (R04770, EC 4.4.1.1). Catalysed by cystathionine gamma-lyase: E2P86_12695.
- L-Selenomethionine <=> Selenomethionyl-tRNA(Met). ATP + L-Selenomethionine + tRNA(Met) <=> AMP + Diphosphate + Selenomethionyl-tRNA(Met) (R04773, EC 6.1.1.10). Catalysed by methionyl-tRNA synthetase: metG (E2P86_15340).
- GA2 <=> Lactosylceramide. GA2 + H2O <=> Lactosylceramide + N-Acetyl-D-galactosamine (R03492, EC 3.2.1.52). Catalysed by hexosaminidase: E2P86_15210, E2P86_16245.
- Guanosine 3'-phosphate <=> Guanosine. Guanosine 3'-phosphate + H2O <=> Guanosine + Orthophosphate (R02148, EC 3.1.3.6). Catalysed by 5'/3'-nucleotidase: surE.
- trans-3-Chloroacrylic acid <=> trans-3-Chloroallyl aldehyde. trans-3-Chloroallyl aldehyde + H2O <=> trans-3-Chloroacrylic acid + 2 H+ (R05237, EC 1.2.1.3). Catalysed by aldehyde dehydrogenase (NAD+): E2P86_05450.
- trans-3-Chloroallyl aldehyde <=> trans-3-Chloro-2-propene-1-ol. trans-3-Chloro-2-propene-1-ol + NAD+ <=> trans-3-Chloroallyl aldehyde + NADH + H+ (R05233, EC 1.1.1.1). Catalysed by alcohol dehydrogenase, propanol-preferring: adhP, E2P86_10750.
- cis-3-Chloroacrylic acid <=> cis-3-Chloroallyl aldehyde. cis-3-Chloroallyl aldehyde + H2O <=> cis-3-Chloroacrylic acid + 2 H+ (R05238, EC 1.2.1.3). Catalysed by aldehyde dehydrogenase (NAD+): E2P86_05450.
- cis-3-Chloroallyl aldehyde <=> cis-3-Chloro-2-propene-1-ol. cis-3-Chloro-2-propene-1-ol + NAD+ <=> cis-3-Chloroallyl aldehyde + NADH + H+ (R05234, EC 1.1.1.1). Catalysed by alcohol dehydrogenase, propanol-preferring: adhP, E2P86_10750.
- Chloroacetic acid <=> Chloroacetaldehyde. Chloroacetaldehyde + NAD+ + H2O <=> Chloroacetic acid + NADH + H+ (R05286, EC 1.2.1.3). Catalysed by aldehyde dehydrogenase (NAD+): E2P86_05450.
- L-Allothreonine <=> Glycine. L-Allothreonine <=> Glycine + Acetaldehyde (R06171, EC 4.1.2.48). Catalysed by threonine aldolase: E2P86_06490.
- (6Z,9Z,12Z)-Octadecatrienoic acid <=> Linoleate. Linoleate + 2 Reduced ferredoxin + Oxygen + 2 H+ <=> (6Z,9Z,12Z)-Octadecatrienoic acid + 2 Oxidized ferredoxin + 2 H2O (R07063, EC 1.14.19.46). Catalysed by sn-1 linoleoyl-lipid 6-desaturase: E2P86_12690, E2P86_12970.
- (R)-Lipoate <=> Lipoyl-AMP. ATP + (R)-Lipoate <=> Diphosphate + Lipoyl-AMP (R07770, EC 6.3.1.20). Catalysed by lipoate---protein ligase: E2P86_06320.
- 1D-chiro-Inositol <=> 1-Keto-D-chiro-inositol. 1D-chiro-Inositol + NAD+ <=> 1-Keto-D-chiro-inositol + NADH + H+ (R09951, EC 1.1.1.369). Catalysed by myo-inositol 2-dehydrogenase / D-chiro-inositol 1-dehydrogenase: E2P86_05360, E2P86_07780, E2P86_13585.
- Linamarin <=> Acetone cyanohydrin. Linamarin + H2O <=> Acetone cyanohydrin + beta-D-Glucose (R10040, EC 3.2.1.21). Catalysed by beta-glucosidase: E2P86_15510.
- L-Allothreonine <=> L-2-Amino-3-oxobutanoic acid. L-Allothreonine + NADP+ <=> L-2-Amino-3-oxobutanoic acid + NADPH + H+ (R10851, EC 1.1.1.381). Catalysed by 3-hydroxy acid dehydrogenase / malonic semialdehyde reductase: E2P86_05995.
- (S)-2-Aminobutanoate <=> 2-Oxobutanoate. (S)-2-Aminobutanoate + 2-Oxoglutarate <=> 2-Oxobutanoate + L-Glutamate (R10991, EC 2.6.1.42). Catalysed by branched-chain amino acid aminotransferase: E2P86_01625, E2P86_14645.
- (R)-Lipoate <=> Enzyme N6-(lipoyl)lysine. ATP + (R)-Lipoate + [Lipoyl-carrier protein]-L-lysine <=> Protein N6-(lipoyl)lysine + AMP + Diphosphate (R11143, EC 6.3.1.20). Catalysed by lipoate---protein ligase: E2P86_06320.
- H. pylori KDO2-lipid IVA <=> Stearoyl-KDO2-lipid IVA. Octadecanoyl-[acyl-carrier protein] + H. pylori KDO2-lipid IVA <=> Stearoyl-KDO2-lipid IVA + Acyl-carrier protein (R12193, EC 2.3.1.-). Catalysed by Kdo2-lipid IVA lauroyltransferase/acyltransferase: E2P86_10670, E2P86_12640.
- Acyl-[acyl-carrier protein] <=> Acyl phosphate. Acyl-[acyl-carrier protein] + Orthophosphate <=> Acyl phosphate + Acyl-carrier protein (R12240, EC 2.3.1.274). Catalysed by phosphate acyltransferase: plsX (E2P86_02600).
- (R)-Lipoate <=> Lipoylprotein. ATP + (R)-Lipoate + Glycine cleavage system H <=> Lipoylprotein + AMP + Diphosphate (R12433, EC 6.3.1.20). Catalysed by lipoate---protein ligase: E2P86_06320.
- Dihydrolipoate <=> Dihydrolipoyl-AMP. ATP + Dihydrolipoate <=> Dihydrolipoyl-AMP + Diphosphate (R12434). Catalysed by lipoate---protein ligase: E2P86_06320.
- Daidzin <=> Daidzein. Daidzin + H2O <=> Daidzein + beta-D-Glucose (R13051, EC 3.2.1.21). Catalysed by beta-glucosidase: E2P86_15510.
- beta-L-Fucopyranose <=> L-Fucono-1,5-lactone. beta-L-Fucopyranose + NADP+ <=> L-Fucono-1,5-lactone + NADPH + H+ (R13105, EC 1.1.1.435). Catalysed by L-fucose dehydrogenase: E2P86_11865.
- Acyl-[acyl-carrier protein] + Malonyl-[acyl-carrier protein] <=> 3-Oxoacyl-[acyl-carrier protein] + CO2 + Acyl-carrier protein (R02768, EC 2.3.1.179). Catalysed by 3-oxoacyl-[acyl-carrier-protein] synthase II: fabF.

Other genes on the map
- E2P86_03755: cytochrome oxidase subunit I [K00404; EC 7.1.1.9]
- E2P86_03750: c-type cytochrome [K00405]
- E2P86_14015: c-type cytochrome [K00406]
- atpB (E2P86_03975): F0F1 ATP synthase subunit A [K02108]
- E2P86_03985: F0F1 ATP synthase subunit B [K02109]
- atpE (E2P86_03980): ATP synthase F0 subunit C [K02110]
- E2P86_03995: F0F1 ATP synthase subunit alpha [K02111; EC 7.1.2.2, 7.2.2.1]
- E2P86_01635: F0F1 ATP synthase subunit beta [K02112; EC 7.1.2.2, 7.2.2.1]
- atpH (E2P86_03990): ATP synthase F1 subunit delta [K02113]
- atpC (E2P86_01630): ATP synthase F1 subunit epsilon [K02114]
- atpG (E2P86_04000): ATP synthase F1 subunit gamma [K02115]
- E2P86_15395: cytochrome c oxidase subunit I [K02274; EC 7.1.1.9]
- E2P86_15400: cytochrome c oxidase subunit II [K02275; EC 7.1.1.9]
- E2P86_15375: cytochrome oxidase subunit III [K02276; EC 7.1.1.9]
- E2P86_15380: heme-copper oxidase subunit III [K02276; EC 7.1.1.9]
- E2P86_15370: caa(3)-type oxidase [K02277; EC 7.1.1.9]
- E2P86_16330: glucosamine-6-phosphate deaminase [K02564; EC 3.5.99.6]
- nagB (E2P86_17215): glucosamine-6-phosphate deaminase [K02564; EC 3.5.99.6]
- E2P86_03255: PASTA domain-containing protein [K03587; EC 3.4.16.4]
- mtgA (E2P86_15300): monofunctional biosynthetic peptidoglycan transglycosylase [K03814; EC 2.4.99.28]
- E2P86_09110: NAD(P)/FAD-dependent oxidoreductase [K03885; EC 1.6.5.9]
- E2P86_13725: NAD(P)/FAD-dependent oxidoreductase [K03885; EC 1.6.5.9]
- E2P86_10260: penicillin-binding protein [K05366; EC 2.4.99.28, 3.4.16.4]
- E2P86_14795: penicillin-binding protein [K05366; EC 2.4.99.28, 3.4.16.4]
- mrdA (E2P86_14335): penicillin-binding protein 2 [K05515; EC 3.4.16.4]
- dacB (E2P86_02460): D-alanyl-D-alanine carboxypeptidase/D-alanyl-D-alanine-endopeptidase [K07259; EC 3.4.16.4, 3.4.21.-]
- E2P86_12170: peptidase S13 [K07259; EC 3.4.16.4, 3.4.21.-]
- E2P86_11765: cytochrome c [K08738]
- ccoN (E2P86_14025): cytochrome-c oxidase, cbb3-type subunit I [K15862; EC 7.1.1.9]
- E2P86_17385: beta-N-acetylglucosaminidase [K21469; EC 3.4.16.4]
- E2P86_04510: ceramide reductase [K28561; EC 1.-.-.-]

Modules complete in this genome
- Lysine biosynthesis, DAP aminotransferase pathway, aspartate => lysine (M00527)
- Valine/isoleucine biosynthesis, pyruvate => valine / 2-oxobutanoate => isoleucine (M00019)
- Cysteine biosynthesis, serine => cysteine (M00021)
- Tryptophan biosynthesis, chorismate => tryptophan (M00023)
- Tetrahydrofolate biosynthesis, GTP => THF (M00126)
- C10-C20 isoprenoid biosynthesis, bacteria (M00364)
- Histidine biosynthesis, PRPP => histidine (M00026)
- Methionine degradation (M00035)
- De novo purine biosynthesis, PRPP + glutamine => IMP (M00048)
- Adenine ribonucleotide biosynthesis, IMP => ADP,ATP (M00049)
- Guanine ribonucleotide biosynthesis, IMP => GDP,GTP (M00050)
- Pyrimidine ribonucleotide biosynthesis, UMP => UDP/UTP,CDP/CTP (M00052)
- Deoxyribonucleotide biosynthesis, ADP/GDP/CDP/UDP => dATP/dGTP/dCTP/dUTP (M00053)
- beta-Oxidation, acyl-CoA synthesis (M00086)
- CMP-KDO biosynthesis, ribulose-5P => CMP-KDO (M00063)
- Cysteine biosynthesis, homocysteine + serine => cysteine (M00338)
- Histidine degradation, histidine => N-formiminoglutamate => glutamate (M00045)
- NADH:quinone oxidoreductase, prokaryotes (M00144)
- Citrate cycle, first carbon oxidation, oxaloacetate => 2-oxoglutarate (M00010)
- Citrate cycle, second carbon oxidation, 2-oxoglutarate => oxaloacetate (M00011)
- Glycolysis, core module involving three-carbon compounds (M00002)
- Gluconeogenesis, oxaloacetate => fructose-6P (M00003)
- PRPP biosynthesis, ribose-5P => PRPP (M00005)
- NAD biosynthesis, aspartate => quinolinate => NAD (M00115)
- Pentose phosphate pathway, non-oxidative phase, fructose-6P => ribose-5P (M00007)
- Citrate cycle (TCA cycle, Krebs cycle) (M00009)
- Proline biosynthesis, glutamate => proline (M00015)
- Threonine biosynthesis, aspartate => homoserine => threonine (M00018)
- Coenzyme A biosynthesis, pantothenate => CoA (M00120)
- Heme biosynthesis, plants and bacteria, glutamate => heme (M00121)
- Lycopene biosynthesis, geranylgeranyl-PP => lycopene (M00097)
- Cytochrome c oxidase, prokaryotes (M00155)
- Glycine cleavage system (M00621)
- Galactose degradation, Leloir pathway, galactose => alpha-D-glucose-1P (M00632)
- UDP-Gal biosynthesis, Gal => UDP-Gal (M00554)
- Isoleucine biosynthesis, threonine => 2-oxobutanoate => isoleucine (M00570)
- F-type ATPase, prokaryotes and chloroplasts (M00157)
- Leucine biosynthesis, 2-oxoisovalerate => 2-oxoisocaproate (M00432)
- Fatty acid biosynthesis, initiation (M00082)
- Fatty acid biosynthesis, elongation (M00083)
- CAM (Crassulacean acid metabolism), dark (M00168)
- Pyruvate oxidation, pyruvate => acetyl-CoA (M00307)
- Phosphatidylethanolamine (PE) biosynthesis, PA => PS => PE (M00093)
- dTDP-L-Rha biosynthesis, Glc-1P => dTDP-L-Rha (M00793)
- Lipoic acid biosynthesis, plants and bacteria, octanoyl-ACP => dihydrolipoyl-E2/H (M00881)
- Proline degradation, proline => glutamate (M00970)
- Proline metabolism (M00972)
- Menaquinone biosynthesis, futalosine pathway (M00930)
- GDP-L-Fuc biosynthesis, GDP-Man => GDP-L-Fuc (M01016)
- UDP-GlcA/GalA biosynthesis, UDP-Glc => UDP-GlcA => UDP-GalA (M00999)
- Methylcitrate cycle (M00982)
- GDP-Man biosynthesis, Fru-6P => GDP-Man (M01000)

Related pathways
- Glycolysis / Gluconeogenesis; Citrate cycle (TCA cycle); Pentose phosphate pathway; Pentose and glucuronate interconversions; Fructose and mannose metabolism; Galactose metabolism; Ascorbate and aldarate metabolism; Fatty acid biosynthesis; Fatty acid elongation; Fatty acid degradation; Ubiquinone and other terpenoid-quinone biosynthesis; Oxidative phosphorylation; Arginine biosynthesis; Purine metabolism; Pyrimidine metabolism; Alanine, aspartate and glutamate metabolism; Glycine, serine and threonine metabolism; Monobactam biosynthesis; Cysteine and methionine metabolism; Valine, leucine and isoleucine degradation; Valine, leucine and isoleucine biosynthesis; Lysine biosynthesis; Lysine degradation; Arginine and proline metabolism; Carbapenem biosynthesis; Histidine metabolism; Tyrosine metabolism; Phenylalanine metabolism; Benzoate degradation; Tryptophan metabolism; Phenylalanine, tyrosine and tryptophan biosynthesis; Novobiocin biosynthesis; beta-Alanine metabolism; Taurine and hypotaurine metabolism; Selenocompound metabolism; Cyanoamino acid metabolism; D-Amino acid metabolism; Glutathione metabolism; Starch and sucrose metabolism; Other glycan degradation; Amino sugar and nucleotide sugar metabolism; Streptomycin biosynthesis; Polyketide sugar unit biosynthesis; Acarbose and validamycin biosynthesis; Lipopolysaccharide biosynthesis; O-Antigen nucleotide sugar biosynthesis; Exopolysaccharide biosynthesis; Peptidoglycan biosynthesis; Teichoic acid biosynthesis; Glycerolipid metabolism; Inositol phosphate metabolism; Glycerophospholipid metabolism; alpha-Linolenic acid metabolism; Sphingolipid metabolism; Pyruvate metabolism; Chloroalkane and chloroalkene degradation; Naphthalene degradation; Aminobenzoate degradation; Glyoxylate and dicarboxylate metabolism; Propanoate metabolism; Styrene degradation; Butanoate metabolism; C5-Branched dibasic acid metabolism; One carbon pool by folate; Methane metabolism; Carbon fixation by Calvin cycle; Other carbon fixation pathways; Thiamine metabolism; Riboflavin metabolism; Vitamin B6 metabolism; Nicotinate and nicotinamide metabolism; Pantothenate and CoA biosynthesis; Biotin metabolism; Lipoic acid metabolism; Folate biosynthesis; Porphyrin metabolism; Terpenoid backbone biosynthesis; Carotenoid biosynthesis; Pinene, camphor and geraniol degradation; Nitrogen metabolism; Sulfur metabolism; Caprolactam degradation; Degradation of flavonoids; Biosynthesis of various plant secondary metabolites; Biosynthesis of unsaturated fatty acids
